1019.4 (emmamglass/ProbioticsAndWomensHealth): Nitrotoluene degradation
Organism: Capnocytophaga sputigena
3 reactions and 4 genes.
The model file names no subsystems; reactions are grouped by the subsystem or pathway that their identifiers have in BiGG, VMH, KEGG or MetaCyc, so a group may be only a fragment of its pathway.
The model names genes by KEGG entries, such as poi:BOP93_21200. These are probably homologs, not this organism's own genes.

reaction | equation | compartment | EC | gene rule | PMID
rxn07804 | Trinitrotoluene + 2 NADPH + 2 H+ <-> 4-Hydroxylamino-2,6-dinitrotoluene + H2O + 2 NADP | cytosol | 1.-.-.- | poi:BOP93_21200 or cspu:CGC55_09370 or cspu:CGC55_11100 or chih:GWR21_28330 | -
rxn07807 | 2 NADH + 2 H+ + Trinitrotoluene <-> H2O + 2 NAD + 4-Hydroxylamino-2,6-dinitrotoluene | cytosol | 1.-.-.- | poi:BOP93_21200 or cspu:CGC55_09370 or cspu:CGC55_11100 or chih:GWR21_28330 | -
rxn07832 | 2 NADH + 2 H+ + Trinitrotoluene <-> 2-Hydroxylamino-4,6-dinitrotoluene + H2O + 2 NAD | cytosol | 1.-.-.- | poi:BOP93_21200 or cspu:CGC55_09370 or cspu:CGC55_11100 or chih:GWR21_28330 | -